Carnobacterium_maltaromaticum_A41_bc85_testmultiplegenomes (TheMEMOLab/SalmonMicrobialGenomeAtlas_SMGA): Vitamin B2 metabolism
Organism: Carnobacterium maltaromaticum
5 reactions and 11 genes.

1. GTP diphosphokinase (GTPDPK), EC 2.7.6.5
   ATP + GTP -> AMP + Guanosine 3-diphosphate 5-triphosphate + H+  (cytosol)
   Genes: (Carnobacterium_maltaromaticum_A41_bc85__testmultiplegenomes.RAST.CDS.2116 or Carnobacterium_maltaromaticum_A41_bc85__testmultiplegenomes.RAST.CDS.2118 or Carnobacterium_maltaromaticum_A41_bc85__testmultiplegenomes.RAST.CDS.2117) or Carnobacterium_maltaromaticum_A41_bc85__testmultiplegenomes.RAST.CDS.2752

2. 5-Nucleotidase (dTMP) (NTD5_a), EC 3.1.3.35, 3.1.3.5, 3.1.3.89
   H2O + NMN -> phosphate + N-Ribosylnicotinamide  (cytosol)
   Genes: Carnobacterium_maltaromaticum_A41_bc85__testmultiplegenomes.RAST.CDS.4123 or Carnobacterium_maltaromaticum_A41_bc85__testmultiplegenomes.RAST.CDS.223 or Carnobacterium_maltaromaticum_A41_bc85__testmultiplegenomes.RAST.CDS.4124 or Carnobacterium_maltaromaticum_A41_bc85__testmultiplegenomes.RAST.CDS.4125 or Carnobacterium_maltaromaticum_A41_bc85__testmultiplegenomes.RAST.CDS.224

3. Riboflavin Kinase (RBFK), EC 2.7.1.26
   ATP + Riboflavin -> ADP + FMN + H+  (cytosol)
   Genes: Carnobacterium_maltaromaticum_A41_bc85__testmultiplegenomes.RAST.CDS.2240

4. FMN Adenylyltransferase (FMNAT), EC 2.7.7.2
   ATP + FMN + H+ -> FAD + Diphosphate  (cytosol)
   Genes: Carnobacterium_maltaromaticum_A41_bc85__testmultiplegenomes.RAST.CDS.2240

5. FMN reductase (FMNRx2), EC 1.5.1.-, 1.5.1.38, 1.5.1.39
   FMN + H+ + NADPH -> Reduced FMN + NADP+  (cytosol)
   Genes: Carnobacterium_maltaromaticum_A41_bc85__testmultiplegenomes.RAST.CDS.2109

Genes: Carnobacterium_maltaromaticum_A41_bc85__testmultiplegenomes.RAST.CDS.2240, Carnobacterium_maltaromaticum_A41_bc85__testmultiplegenomes.RAST.CDS.2109, Carnobacterium_maltaromaticum_A41_bc85__testmultiplegenomes.RAST.CDS.2116, Carnobacterium_maltaromaticum_A41_bc85__testmultiplegenomes.RAST.CDS.2118, Carnobacterium_maltaromaticum_A41_bc85__testmultiplegenomes.RAST.CDS.2117, Carnobacterium_maltaromaticum_A41_bc85__testmultiplegenomes.RAST.CDS.2752, Carnobacterium_maltaromaticum_A41_bc85__testmultiplegenomes.RAST.CDS.4123, Carnobacterium_maltaromaticum_A41_bc85__testmultiplegenomes.RAST.CDS.223, Carnobacterium_maltaromaticum_A41_bc85__testmultiplegenomes.RAST.CDS.4124, Carnobacterium_maltaromaticum_A41_bc85__testmultiplegenomes.RAST.CDS.4125, Carnobacterium_maltaromaticum_A41_bc85__testmultiplegenomes.RAST.CDS.224